One subsystem of Lactobacillus taiwanensis strain 107d (Tjmoutinho/Lactobacillus), a genome-scale metabolic model of Lactobacillus taiwanensis: 3 reactions and 3 genes.
The model file names no subsystems; reactions are grouped by the subsystem or pathway that their identifiers have in BiGG, VMH, KEGG or MetaCyc, so a group may be only a fragment of its pathway.

1. 4-hydroxy-5-phenyltetrahydro-1,3-oxazin-2-one:NAD+ oxidoreductase, EC 1.1.1.1
   NAD + 4-Hydroxy-5-phenyltetrahydro-1,3-oxazin-2-one <=> NADH + H+ + 5-Phenyl-1,3-oxazinane-2,4-dione  (cytosol)
   Genes: 508451_._23_._peg_._131 or 508451_._23_._peg_._1825 or 508451_._23_._peg_._692

2. alcophosphamide:NAD+ oxidoreductase, EC 1.1.1.1
   NADH + H+ + Aldophosphamide <=> NAD + Alcophosphamide  (cytosol)
   Genes: 508451_._23_._peg_._131 or 508451_._23_._peg_._1825 or 508451_._23_._peg_._692

3. 2-phenyl-1,3-propanediol monocarbamate:NAD+ oxidoreductase, EC 1.1.1.1
   NAD + 2-Phenyl-1,3-propanediol monocarbamate <=> NADH + H+ + 3-Carbamoyl-2-phenylpropionaldehyde  (cytosol)
   Genes: 508451_._23_._peg_._131 or 508451_._23_._peg_._1825 or 508451_._23_._peg_._692

Genes: 508451_._23_._peg_._131, 508451_._23_._peg_._1825, 508451_._23_._peg_._692

Subsystem: Drug metabolism - cytochrome P450